1358410.3 (emmamglass/PATHGENN): Glutathione metabolism
Organism: Campylobacter coli 15-537360
6 reactions and 6 genes.
The model file names no subsystems; reactions are grouped by the subsystem or pathway that their identifiers have in BiGG, VMH, KEGG or MetaCyc, so a group may be only a fragment of its pathway.
The model names genes by KEGG entries, such as ccq:N149_0917. These are probably homologs, not this organism's own genes.

reaction | equation | compartment | EC | gene rule | PMID
Cytosol Aminopeptidase | R-S-Cysteinylglycine + H2O <=> R-S-Alanine + Glycine | cytosol | 3.4.11.1, 3.4.11.2, 3.4.11.23 | ccq:N149_0917 or dsf:UWK_00061 or ccq:N149_0902 | -
L-cysteinylglycine dipeptidase | Cys-Gly + H2O <=> Glycine + L-Cysteine | cytosol | 3.4.11.1, 3.4.11.2, 3.4.11.23 | ccq:N149_0917 or dsf:UWK_00061 or ccq:N149_0902 | -
5-OXOPROLINASE-(ATP-HYDROLYSING)-RXN | 5-Oxoproline + 2 H2O + ATP <=> ADP + Phosphate + L-Glutamate + H+ | cytosol | 3.5.2.9 | pls:VT03_29825 | -
Isocitrate Dehydrogenase (Nadp+) | NADP + Isocitrate => NADPH + CO2 + 2-Oxoglutarate | cytosol | 1.1.1.42 | ccq:N149_0520 | -
gamma-L-Glutamyl-L-cysteinyl-glycine:spermidine ligase (ADP-forming) | ATP + GSH + Spermidine => Glutathionylspermidine + ADP + Phosphate + H+ | cytosol | 6.3.1.8, 6.3.1.9 | phau:PH4a_10915 | -
gamma-L-Glutamyl-L-cysteinyl-glycine:spermidine amidase | H2O + Glutathionylspermidine <=> GSH + Spermidine | cytosol | 3.5.1.-, 3.5.1.78 | phau:PH4a_10915 | -

Genes: ccq:N149_0917, dsf:UWK_00061, ccq:N149_0902, phau:PH4a_10915, pls:VT03_29825, ccq:N149_0520